Carbon metabolism - Nitratidesulfovibrio vulgaris DP4
KEGG pathway dvl01200
Organism: Nitratidesulfovibrio vulgaris DP4 (Prokaryotes > Bacteria > Thermodesulfobacteriota > Nitratidesulfovibrio)
Projected from a reference pathway through KEGG orthologs, so not all of it need apply to this organism.
Class: Pathway map

Carbon metabolism is the most basic aspect of life. This map presents an overall view of central carbon metabolism, where the number of carbons is shown for each compound denoted by a circle, excluding a cofactor (CoA, CoM, THF, or THMPT) that is replaced by an asterisk. The map contains carbon utilization pathways of glycolysis (map00010), pentose phosphate pathway (map00030), and citrate cycle (map00020), and six known carbon fixation pathways (map00710 and map00720) as well as some pathways of methane metabolism (map00680). The six carbon fixation pathways are: (1) reductive pentose phosphate cycle (Calvin cycle) in plants and cyanobacteria that perform oxygenic photosynthesis, (2) reductive citrate cycle in photosynthetic green sulfur bacteria and some chemolithoautotrophs, (3) 3-hydroxypropionate bi-cycle in photosynthetic green nonsulfur bacteria, two variants of 4-hydroxybutyrate pathways in Crenarchaeota called (4) hydroxypropionate-hydroxybutyrate cycle and (5) dicarboxylate-hydroxybutyrate cycle, and (6) reductive acetyl-CoA pathway in methanogenic bacteria.

## Glycolysis (Embden-Meyerhof pathway), glucose => pyruvate (module M00001, complete in this genome)
1) alpha-D-Glucose => alpha-D-Glucose 6-phosphate. ATP + alpha-D-Glucose <=> ADP + alpha-D-Glucose 6-phosphate (R01786, EC 2.7.1.2). Catalysed by glucokinase: Dvul_1958.
2) alpha-D-Glucose 6-phosphate <=> D-Fructose 6-phosphate (R13199, EC 5.3.1.9). Catalysed by glucose-6-phosphate isomerase: Dvul_0166.
3) D-Fructose 6-phosphate => D-Fructose 1,6-bisphosphate. ATP + D-Fructose 6-phosphate <=> ADP + D-Fructose 1,6-bisphosphate (R00756, EC 2.7.1.11). Catalysed by 6-phosphofructokinase 1: Dvul_1167.
4) D-Fructose 1,6-bisphosphate <=> Glycerone phosphate + D-Glyceraldehyde 3-phosphate (R01068, EC 4.1.2.13). Catalysed by fructose-bisphosphate aldolase, class II: Dvul_1089; fructose-bisphosphate aldolase / 2-amino-3,7-dideoxy-D-threo-hept-6-ulosonate synthase: Dvul_2477.
5) Glycerone phosphate <=> D-Glyceraldehyde 3-phosphate. D-Glyceraldehyde 3-phosphate <=> Glycerone phosphate (R01015, EC 5.3.1.1). Catalysed by triosephosphate isomerase (TIM): Dvul_1410.
6) D-Glyceraldehyde 3-phosphate <=> 3-Phospho-D-glyceroyl phosphate. D-Glyceraldehyde 3-phosphate + Orthophosphate + NAD+ <=> 3-Phospho-D-glyceroyl phosphate + NADH + H+ (R01061, EC 1.2.1.12). Catalysed by glyceraldehyde 3-phosphate dehydrogenase (phosphorylating): Dvul_1088, Dvul_2386.
7) 3-Phospho-D-glyceroyl phosphate <=> 3-Phospho-D-glycerate. ATP + 3-Phospho-D-glycerate <=> ADP + 3-Phospho-D-glyceroyl phosphate (R01512, EC 2.7.2.3). Catalysed by phosphoglycerate kinase: Dvul_0716.
8) 3-Phospho-D-glycerate <=> 2-Phospho-D-glycerate. 2-Phospho-D-glycerate <=> 3-Phospho-D-glycerate (R01518, EC 5.4.2.11, 5.4.2.12). Catalysed by 2,3-bisphosphoglycerate-dependent phosphoglycerate mutase: Dvul_0432; 2,3-bisphosphoglycerate-independent phosphoglycerate mutase: Dvul_1516; 2,3-bisphosphoglycerate-independent phosphoglycerate mutase: Dvul_2095.
9) 2-Phospho-D-glycerate <=> Phosphoenolpyruvate. 2-Phospho-D-glycerate <=> Phosphoenolpyruvate + H2O (R00658, EC 4.2.1.11). Catalysed by enolase 1/2/3: Dvul_2659.
10) Phosphoenolpyruvate => Pyruvate. ATP + Pyruvate <=> ADP + Phosphoenolpyruvate (R00200, EC 2.7.1.40). Catalysed by pyruvate kinase: Dvul_0731.

## Pentose phosphate pathway, non-oxidative phase, fructose-6P => ribose-5P (module M00007, complete in this genome)
1) D-Fructose 6-phosphate + D-Glyceraldehyde 3-phosphate <=> D-Erythrose 4-phosphate + D-Xylulose 5-phosphate (R01067, EC 2.2.1.1). Catalysed by transketolase: Dvul_0715.
2) D-Erythrose 4-phosphate + D-Fructose 6-phosphate <=> Sedoheptulose 7-phosphate + D-Glyceraldehyde 3-phosphate. Sedoheptulose 7-phosphate + D-Glyceraldehyde 3-phosphate <=> D-Erythrose 4-phosphate + D-Fructose 6-phosphate (R08575, EC 2.2.1.2). Catalysed by transaldolase: Dvul_1428.
3) Sedoheptulose 7-phosphate + D-Glyceraldehyde 3-phosphate <=> D-Ribose 5-phosphate + D-Xylulose 5-phosphate (R01641, EC 2.2.1.1). Catalysed by transketolase: Dvul_0715.
4) D-Xylulose 5-phosphate <=> D-Ribulose 5-phosphate. D-Ribulose 5-phosphate <=> D-Xylulose 5-phosphate (R01529, EC 5.1.3.1). Catalysed by ribulose-phosphate 3-epimerase: Dvul_0714.
5) D-Ribulose 5-phosphate <=> D-Ribose 5-phosphate. D-Ribose 5-phosphate <=> D-Ribulose 5-phosphate (R01056, EC 5.3.1.6). Catalysed by ribose 5-phosphate isomerase B: Dvul_1553.

## Glycine cleavage system (module M00621, complete in this genome)
1) Glycine + Lipoylprotein <=> [Protein]-S8-aminomethyldihydrolipoyllysine + CO2 (R03425, EC 1.4.4.2). Catalysed by glycine cleavage system P protein (glycine dehydrogenase) subunit 1: Dvul_1651; glycine cleavage system P protein (glycine dehydrogenase) subunit 2: Dvul_1652.
2) [Protein]-S8-aminomethyldihydrolipoyllysine + Tetrahydrofolate <=> Dihydrolipoylprotein + 5,10-Methylenetetrahydrofolate + Ammonia (R04125, EC 2.1.2.10). Catalysed by glycine cleavage system T protein (aminomethyltransferase): Dvul_1403.
3) Dihydrolipoylprotein => Lipoylprotein. Dihydrolipoylprotein + NAD+ <=> Lipoylprotein + NADH + H+ (R03815, EC 1.8.1.4). Catalysed by dihydrolipoyl dehydrogenase: Dvul_1653.
4) From the substrate of step 2: Glycine + Tetrahydrofolate => Ammonia + 5,10-Methylenetetrahydrofolate. Glycine + Tetrahydrofolate + NAD+ <=> 5,10-Methylenetetrahydrofolate + Ammonia + CO2 + NADH + H+ (R01221, EC 1.4.1.27). Catalysed by glycine cleavage system P protein (glycine dehydrogenase) subunit 1: Dvul_1651; glycine cleavage system P protein (glycine dehydrogenase) subunit 2: Dvul_1652; dihydrolipoyl dehydrogenase: Dvul_1653; glycine cleavage system T protein (aminomethyltransferase): Dvul_1403; glycine cleavage system H protein: Dvul_1650.

## Citrate cycle, first carbon oxidation, oxaloacetate => 2-oxoglutarate (module M00010, complete in this genome)
1) Oxaloacetate + Acetyl-CoA <=> Citrate. Citrate + CoA <=> Acetyl-CoA + H2O + Oxaloacetate (R00351, EC 2.3.3.3). Catalysed by citrate (Re)-synthase: Dvul_2536.
2) Citrate => Isocitrate. Citrate <=> cis-Aconitate + H2O (R01325, EC 4.2.1.3). Catalysed by aconitate hydratase: Dvul_1930. Then: Isocitrate <=> cis-Aconitate + H2O (R01900, EC 4.2.1.3). Catalysed by aconitate hydratase: Dvul_1930. Alternatively: Citrate <=> Isocitrate (R01324, EC 4.2.1.3). Catalysed by aconitate hydratase: Dvul_1930.
3) Isocitrate => 2-Oxoglutarate. Isocitrate + NADP+ <=> Oxalosuccinate + NADPH + H+ (R01899, EC 1.1.1.42). Catalysed by isocitrate dehydrogenase: Dvul_2464. Then: Oxalosuccinate <=> 2-Oxoglutarate + CO2 (R00268, EC 1.1.1.42). Catalysed by isocitrate dehydrogenase: Dvul_2464. Alternatively: Isocitrate + NADP+ <=> 2-Oxoglutarate + CO2 + NADPH + H+ (R00267, EC 1.1.1.42). Catalysed by isocitrate dehydrogenase: Dvul_2464.

## Pyruvate oxidation, pyruvate => acetyl-CoA (module M00307, complete in this genome)
1) Pyruvate + Thiamin diphosphate => 2-(alpha-Hydroxyethyl)thiamine diphosphate. Reaction R00014. No gene is listed for this step.
2) 2-(alpha-Hydroxyethyl)thiamine diphosphate + Enzyme N6-(lipoyl)lysine => [Dihydrolipoyllysine-residue acetyltransferase] S-acetyldihydrolipoyllysine + Thiamin diphosphate. Reaction R03270. No gene is listed for this step.
3) [Dihydrolipoyllysine-residue acetyltransferase] S-acetyldihydrolipoyllysine => Acetyl-CoA + Enzyme N6-(dihydrolipoyl)lysine. Reaction R02569. No gene is listed for this step.
  Alternative to steps 1-3: Pyruvate => Acetyl-CoA. Pyruvate + CoA + NAD+ <=> Acetyl-CoA + CO2 + NADH + H+ (R00209, EC 1.2.1.104). Catalysed by dihydrolipoyl dehydrogenase: Dvul_1653. Alternatively: 2 Reduced ferredoxin + Acetyl-CoA + CO2 + 2 H+ <=> 2 Oxidized ferredoxin + Pyruvate + CoA (R01196, EC 1.2.7.1, 1.2.7.11). Catalysed by 2-oxoglutarate/2-oxoacid ferredoxin oxidoreductase subunit alpha: Dvul_0045, Dvul_1223, Dvul_1564; 2-oxoglutarate/2-oxoacid ferredoxin oxidoreductase subunit beta: Dvul_0046, Dvul_1222, Dvul_1563; pyruvate-ferredoxin/flavodoxin oxidoreductase: Dvul_0348. Alternatively: Pyruvate + CoA + Oxidized flavodoxin <=> Acetyl-CoA + CO2 + Reduced flavodoxin (R10866, EC 1.2.8.1). Catalysed by pyruvate-ferredoxin/flavodoxin oxidoreductase: Dvul_0348.
4) Enzyme N6-(dihydrolipoyl)lysine => Enzyme N6-(lipoyl)lysine. Enzyme N6-(dihydrolipoyl)lysine + NAD+ <=> Enzyme N6-(lipoyl)lysine + NADH + H+ (R07618, EC 1.8.1.4). Catalysed by dihydrolipoyl dehydrogenase: Dvul_1653.

## Cysteine biosynthesis, serine => cysteine (module M00021, complete in this genome)
1) L-Serine => O-Acetyl-L-serine. L-Serine + Acetyl-CoA <=> O-Acetyl-L-serine + CoA (R00586, EC 2.3.1.30). Catalysed by serine O-acetyltransferase: Dvul_2298.
2) O-Acetyl-L-serine + Hydrogen sulfide => L-Cysteine. O-Acetyl-L-serine + Hydrogen sulfide <=> L-Cysteine + Acetate (R00897, EC 2.5.1.47). Catalysed by cysteine synthase: Dvul_2297.

## Phosphate acetyltransferase-acetate kinase pathway, acetyl-CoA => acetate (module M00579, complete in this genome)
1) Acetyl-CoA <=> Acetyl phosphate. Acetyl-CoA + Orthophosphate <=> CoA + Acetyl phosphate (R00230, EC 2.3.1.8). Catalysed by phosphate acetyltransferase: Dvul_0344.
2) Acetyl phosphate <=> Acetate. ATP + Acetate <=> ADP + Acetyl phosphate (R00315, EC 2.7.2.1). Catalysed by acetate kinase: Dvul_0343.

## Reductive pentose phosphate cycle (Calvin cycle) (module M00165, partly present)
1) CO2 + D-Ribulose 1,5-bisphosphate => 3-Phospho-D-glycerate. Reaction R00024. No gene is listed for this step.
2) 3-Phospho-D-glycerate <=> 3-Phospho-D-glyceroyl phosphate. Reaction R01512 (Dvul_0716), as in step 7 of module M00001.
3) 3-Phospho-D-glyceroyl phosphate <=> D-Glyceraldehyde 3-phosphate. Reaction R01061 (Dvul_1088, Dvul_2386), as in step 6 of module M00001.
4) D-Glyceraldehyde 3-phosphate <=> Glycerone phosphate. Reaction R01015 (Dvul_1410), as in step 5 of module M00001.
5) D-Glyceraldehyde 3-phosphate + Glycerone phosphate <=> D-Fructose 1,6-bisphosphate. Reaction R01068 (Dvul_1089, Dvul_2477), as in step 4 of module M00001.
6) D-Fructose 1,6-bisphosphate => D-Fructose 6-phosphate. D-Fructose 1,6-bisphosphate + H2O <=> D-Fructose 6-phosphate + Orthophosphate (R00762, EC 3.1.3.11). Catalysed by fructose-1,6-bisphosphatase II: Dvul_1592; fructose-1,6-bisphosphatase I: Dvul_1321.
7) D-Fructose 6-phosphate + D-Glyceraldehyde 3-phosphate <=> D-Erythrose 4-phosphate + D-Xylulose 5-phosphate. Reaction R01067 (Dvul_0715), as in step 1 of module M00007.
8) D-Erythrose 4-phosphate + Glycerone phosphate => Sedoheptulose 1,7-bisphosphate. Sedoheptulose 1,7-bisphosphate <=> Glycerone phosphate + D-Erythrose 4-phosphate (R01829, EC 4.1.2.13). Catalysed by fructose-bisphosphate aldolase, class II: Dvul_1089.
9) From the product of step 7: D-Erythrose 4-phosphate + D-Fructose 6-phosphate <=> Sedoheptulose 7-phosphate + D-Glyceraldehyde 3-phosphate. Reaction R08575 (Dvul_1428), as in step 2 of module M00007.
10) From the product of step 8: Sedoheptulose 1,7-bisphosphate => Sedoheptulose 7-phosphate. Reaction R01845. No gene is listed for this step.
11) Sedoheptulose 7-phosphate + D-Glyceraldehyde 3-phosphate <=> D-Ribose 5-phosphate + D-Xylulose 5-phosphate. Reaction R01641 (Dvul_0715), as in step 3 of module M00007.
12) D-Ribose 5-phosphate <=> D-Ribulose 5-phosphate. Reaction R01056 (Dvul_1553), as in step 5 of module M00007.
13) From the product of step 11: D-Xylulose 5-phosphate <=> D-Ribulose 5-phosphate. Reaction R01529 (Dvul_0714), as in step 4 of module M00007.
14) D-Ribulose 5-phosphate => D-Ribulose 1,5-bisphosphate. Reaction R01523. No gene is listed for this step.

## Reductive citrate cycle (Arnon-Buchanan cycle) (module M00173, partly present)
1) Acetyl-CoA <=> Pyruvate. Reaction R01196 (Dvul_0045, Dvul_1223, Dvul_1564, Dvul_0046, Dvul_1222, Dvul_1563, Dvul_0348), as in the alternative to steps 1-3 of module M00307. Alternatively: Reaction R10866 (Dvul_0348), as in the alternative to steps 1-3 of module M00307.
2) Pyruvate => Phosphoenolpyruvate. ATP + Pyruvate + H2O <=> AMP + Phosphoenolpyruvate + Orthophosphate (R00199, EC 2.7.9.2). Catalysed by pyruvate, water dikinase: Dvul_0151, Dvul_0174, Dvul_0567, Dvul_1329, Dvul_2731, Dvul_2815.
3) Phosphoenolpyruvate => Oxaloacetate. Reaction R00345. No gene is listed for this step.
  Alternative to steps 2-3: Pyruvate => Oxaloacetate. ATP + Pyruvate + HCO3- <=> ADP + Orthophosphate + Oxaloacetate (R00344, EC 6.4.1.1). Catalysed by pyruvate carboxylase: Dvul_1328.
4) Oxaloacetate <=> (S)-Malate. Reaction R00342. No gene is listed for this step.
5) (S)-Malate <=> Fumarate. (S)-Malate <=> Fumarate + H2O (R01082, EC 4.2.1.2). Catalysed by fumarate hydratase subunit alpha: Dvul_0125; fumarate hydratase subunit beta: Dvul_0124; fumarate hydratase, class II: Dvul_2881.
6) Fumarate <=> Succinate. Quinone + Succinate <=> Hydroquinone + Fumarate (R02164, EC 1.3.5.1). Catalysed by succinate dehydrogenase iron-sulfur subunit: Dvul_0582.
7) Succinate <=> Succinyl-CoA. ATP + Succinate + CoA <=> ADP + Orthophosphate + Succinyl-CoA (R00405, EC 6.2.1.5). Catalysed by succinyl-CoA synthetase alpha subunit: Dvul_1095.
8) Succinyl-CoA <=> 2-Oxoglutarate. 2 Reduced ferredoxin + Succinyl-CoA + CO2 + 2 H+ <=> 2 Oxidized ferredoxin + 2-Oxoglutarate + CoA (R01197, EC 1.2.7.11, 1.2.7.3). Catalysed by 2-oxoglutarate/2-oxoacid ferredoxin oxidoreductase subunit alpha: Dvul_0045, Dvul_1223, Dvul_1564; 2-oxoglutarate/2-oxoacid ferredoxin oxidoreductase subunit beta: Dvul_0046, Dvul_1222, Dvul_1563; 2-oxoglutarate ferredoxin oxidoreductase subunit delta: Dvul_0044, Dvul_1224; 2-oxoglutarate ferredoxin oxidoreductase subunit gamma: Dvul_0047, Dvul_1221.
9) 2-Oxoglutarate <=> Isocitrate. Reaction R00267 (Dvul_2464), as in step 3 of module M00010.
10) Isocitrate => cis-Aconitate. Reaction R01900 (Dvul_1930), as in step 2 of module M00010.
11) cis-Aconitate => Citrate. Reaction R01325 (Dvul_1930), as in step 2 of module M00010.
12) Citrate => (3S)-Citryl-CoA. Reaction R01322. No gene is listed for this step.
13) (3S)-Citryl-CoA => Oxaloacetate + Acetyl-CoA. Reaction R00354. No gene is listed for this step.

## Formaldehyde assimilation, serine pathway (module M00346, partly present)
1) Glycine => L-Serine. 5,10-Methylenetetrahydrofolate + Glycine + H2O <=> Tetrahydrofolate + L-Serine (R00945, EC 2.1.2.1). Catalysed by glycine hydroxymethyltransferase: Dvul_1854.
2) L-Serine => Hydroxypyruvate. L-Serine + Glyoxylate <=> Hydroxypyruvate + Glycine (R00588, EC 2.6.1.45). Catalysed by alanine-glyoxylate transaminase / serine-glyoxylate transaminase / serine-pyruvate transaminase: Dvul_0262.
3) Hydroxypyruvate => D-Glycerate. D-Glycerate + NAD+ <=> Hydroxypyruvate + NADH + H+ (R01388, EC 1.1.1.29). Catalysed by glycerate dehydrogenase: Dvul_1662.
4) D-Glycerate => 2-Phospho-D-glycerate. D-Glycerate + ATP <=> 2-Phospho-D-glycerate + ADP (R08572, EC 2.7.1.165). Catalysed by glycerate 2-kinase: Dvul_2205.
5) 2-Phospho-D-glycerate <=> Phosphoenolpyruvate. Reaction R00658 (Dvul_2659), as in step 9 of module M00001.
6) Phosphoenolpyruvate => Oxaloacetate. Reaction R00345. No gene is listed for this step.
7) Oxaloacetate <=> (S)-Malate. Reaction R00342. No gene is listed for this step.
8) (S)-Malate => L-Malyl-CoA. Reaction R01256. No gene is listed for this step.
9) L-Malyl-CoA <=> Glyoxylate. Reaction R00473. No gene is listed for this step.
10) Glyoxylate => Glycine. Reaction R00588 (Dvul_0262), as in step 2 of module M00346.

## Further reactions
  Acetyl-CoA => Malonyl-CoA. ATP + Acetyl-CoA + HCO3- <=> ADP + Orthophosphate + Malonyl-CoA (R00742, EC 6.4.1.2). Catalysed by acetyl-CoA carboxylase carboxyl transferase subunit alpha: Dvul_1016.
  Hydrogen peroxide => Oxygen. 2 Hydrogen peroxide <=> Oxygen + 2 H2O (R00009, EC 1.11.1.6). Catalysed by catalase: Dvul_3018.
  Glyoxylate + L-Glutamate => 2-Oxoglutarate + Glycine. Glycine + 2-Oxoglutarate <=> Glyoxylate + L-Glutamate (R00372, EC 2.6.1.44). Catalysed by alanine-glyoxylate transaminase / serine-glyoxylate transaminase / serine-pyruvate transaminase: Dvul_0262.
  Glyoxylate => Glycine. L-Alanine + Glyoxylate <=> Pyruvate + Glycine (R00369, EC 2.6.1.44). Catalysed by alanine-glyoxylate transaminase / serine-glyoxylate transaminase / serine-pyruvate transaminase: Dvul_0262.
  D-Glucono-1,5-lactone 6-phosphate => 6-Phospho-D-gluconate. D-Glucono-1,5-lactone 6-phosphate + H2O <=> 6-Phospho-D-gluconate (R02035, EC 3.1.1.31). Catalysed by 6-phosphogluconolactonase: Dvul_0945.
  CO2 <=> Formylmethanofuran. Formylmethanofuran + 2 Oxidized ferredoxin + H2O <=> Methanofuran + 2 Reduced ferredoxin + CO2 + 2 H+ (R03015, EC 1.2.7.12). Catalysed by formylmethanofuran dehydrogenase subunit E: Dvul_2793.
  Coenzyme M 7-mercaptoheptanoylthreonine-phosphate heterodisulfide => Coenzyme B + Coenzyme M. Coenzyme B + Coenzyme M + 2 Oxidized ferredoxin <=> Coenzyme M 7-mercaptoheptanoylthreonine-phosphate heterodisulfide + 2 Reduced ferredoxin + 2 H+ (R11931, EC 1.8.7.3). Catalysed by heterodisulfide reductase subunit A2: Dvul_0828; heterodisulfide reductase subunit B2: Dvul_0827; heterodisulfide reductase subunit C2: Dvul_0826.
  Coenzyme M 7-mercaptoheptanoylthreonine-phosphate heterodisulfide => Coenzyme B + Coenzyme M. Coenzyme B + Coenzyme M + 2 Coenzyme F420 + 2 Reduced ferredoxin + 2 H+ <=> Coenzyme M 7-mercaptoheptanoylthreonine-phosphate heterodisulfide + 2 Reduced coenzyme F420 + 2 Oxidized ferredoxin (R11928, EC 1.8.98.4). Catalysed by heterodisulfide reductase subunit A2: Dvul_0828; heterodisulfide reductase subunit B2: Dvul_0827; heterodisulfide reductase subunit C2: Dvul_0826.
  Coenzyme M 7-mercaptoheptanoylthreonine-phosphate heterodisulfide => Coenzyme B + Coenzyme M. Coenzyme B + Coenzyme M + 2 Reduced ferredoxin + 2 H+ <=> Coenzyme M 7-mercaptoheptanoylthreonine-phosphate heterodisulfide + 2 Oxidized ferredoxin + 2 Hydrogen (R11943, EC 1.8.98.5). Catalysed by heterodisulfide reductase subunit A2: Dvul_0828; heterodisulfide reductase subunit B2: Dvul_0827; heterodisulfide reductase subunit C2: Dvul_0826.
  Coenzyme M 7-mercaptoheptanoylthreonine-phosphate heterodisulfide => Coenzyme B + Coenzyme M. Coenzyme B + Coenzyme M + 2 Reduced ferredoxin + 2 CO2 + 2 H+ <=> Coenzyme M 7-mercaptoheptanoylthreonine-phosphate heterodisulfide + 2 Oxidized ferredoxin + 2 Formate (R11944, EC 1.8.98.6). Catalysed by heterodisulfide reductase subunit A2: Dvul_0828; heterodisulfide reductase subunit B2: Dvul_0827; heterodisulfide reductase subunit C2: Dvul_0826.
  Acetate => Acetyl-CoA. ATP + Acetate + CoA <=> AMP + Diphosphate + Acetyl-CoA (R00235, EC 6.2.1.1). Catalysed by acetyl-CoA synthetase: Dvul_0401, Dvul_0993, Dvul_2222.
  CO2 <=> CO. CO + H2O + 2 Oxidized ferredoxin <=> CO2 + 2 Reduced ferredoxin + 2 H+ (R07157, EC 1.2.7.4). Catalysed by anaerobic carbon-monoxide dehydrogenase iron sulfur subunit: Dvul_0962; anaerobic carbon-monoxide dehydrogenase catalytic subunit: Dvul_1133.
  CO2 => Formate. Formate + NADP+ <=> CO2 + NADPH + H+ (R00134, EC 1.17.1.10). Catalysed by formate dehydrogenase (NADP+) beta subunit: Dvul_1383.
  10-Formyltetrahydrofolate => 5,10-Methenyltetrahydrofolate. 5,10-Methenyltetrahydrofolate + H2O <=> 10-Formyltetrahydrofolate + H+ (R01655, EC 3.5.4.9). Catalysed by methylenetetrahydrofolate dehydrogenase (NADP+) / methenyltetrahydrofolate cyclohydrolase: Dvul_2658.
  5,10-Methenyltetrahydrofolate => 5,10-Methylenetetrahydrofolate. 5,10-Methylenetetrahydrofolate + NADP+ <=> 5,10-Methenyltetrahydrofolate + NADPH (R01220, EC 1.5.1.5). Catalysed by methylenetetrahydrofolate dehydrogenase (NADP+) / methenyltetrahydrofolate cyclohydrolase: Dvul_2658.
  5,10-Methylenetetrahydrofolate => 5-Methyltetrahydrofolate. 5-Methyltetrahydrofolate + NAD+ <=> 5,10-Methylenetetrahydrofolate + NADH + H+ (R07168, EC 1.5.1.54). Catalysed by methylenetetrahydrofolate reductase (NADH): Dvul_1992.
  (S)-Malate <=> Pyruvate + CO2. (S)-Malate + NADP+ <=> Pyruvate + CO2 + NADPH + H+ (R00216, EC 1.1.1.40). Catalysed by malate dehydrogenase (oxaloacetate-decarboxylating)(NADP+): Dvul_2520.
  3-Phospho-D-glycerate => 3-Phosphonooxypyruvate. 3-Phospho-D-glycerate + NAD+ <=> 3-Phosphonooxypyruvate + NADH + H+ (R01513, EC 1.1.1.95). Catalysed by D-3-phosphoglycerate dehydrogenase / 2-oxoglutarate reductase: Dvul_2644.
  D-Ribose 5-phosphate <=> 5-Phospho-alpha-D-ribose 1-diphosphate. ATP + D-Ribose 5-phosphate <=> AMP + 5-Phospho-alpha-D-ribose 1-diphosphate (R01049, EC 2.7.6.1). Catalysed by ribose-phosphate pyrophosphokinase: Dvul_1558.
  (Z)-But-2-ene-1,2,3-tricarboxylate <=> (2S,3R)-3-Hydroxybutane-1,2,3-tricarboxylate. (2S,3R)-3-Hydroxybutane-1,2,3-tricarboxylate <=> (Z)-But-2-ene-1,2,3-tricarboxylate + H2O (R04425, EC 4.2.1.99). Catalysed by aconitate hydratase A / 2-methylisocitrate dehydratase: Dvul_1930.
  (S)-Malate <=> Acetyl-CoA + Glyoxylate. (S)-Malate + CoA <=> Acetyl-CoA + H2O + Glyoxylate (R00472, EC 2.3.3.9). Catalysed by malate synthase: Dvul_2263.
  D-Glyceraldehyde => D-Glycerate. D-Glyceraldehyde + H2O + Oxidized ferredoxin <=> D-Glycerate + H+ + Reduced ferredoxin (R08571, EC 1.2.7.5). Catalysed by aldehyde:ferredoxin oxidoreductase: Dvul_1877, Dvul_2276.
  2-Oxoglutarate => Succinyl-CoA. 2-Oxoglutarate + CoA + NAD+ <=> Succinyl-CoA + CO2 + NADH + H+ (R08549, EC 1.2.1.105). Catalysed by dihydrolipoyl dehydrogenase: Dvul_1653.
  alpha-D-Glucose 6-phosphate <=> beta-D-Fructose 6-phosphate (R02740, EC 5.3.1.9). Catalysed by glucose-6-phosphate isomerase: Dvul_0166.
  L-Serine => Ammonia + Pyruvate. L-Serine <=> Pyruvate + Ammonia (R00220, EC 4.3.1.17). Catalysed by L-serine dehydratase: Dvul_1086.
  Formylmethanofuran => Formate. Formylmethanofuran + H2O <=> Formate + Methanofuran (R08060, EC 1.2.7.12). Catalysed by formylmethanofuran dehydrogenase subunit E: Dvul_2793.
  Formate => CO2. Formate + NAD+ <=> H+ + CO2 + NADH (R00519, EC 1.17.1.9). Catalysed by formate dehydrogenase major subunit: Dvul_0501, Dvul_0761, Dvul_2365; formate dehydrogenase iron-sulfur subunit: Dvul_0502, Dvul_0762, Dvul_2364, Dvul_2406.
  Formamide => Formate + Ammonia. Formamide + H2O <=> Formate + Ammonia (R00524, EC 3.5.1.49). Catalysed by formamidase: Dvul_1889.

## Modules complete in this genome
  Cysteine biosynthesis, serine => cysteine (M00021)
  Citrate cycle, first carbon oxidation, oxaloacetate => 2-oxoglutarate (M00010)
  Glycolysis, core module involving three-carbon compounds (M00002)
  PRPP biosynthesis, ribose-5P => PRPP (M00005)
  Glycolysis (Embden-Meyerhof pathway), glucose => pyruvate (M00001)
  Pentose phosphate pathway, non-oxidative phase, fructose-6P => ribose-5P (M00007)
  Glycine cleavage system (M00621)
  Phosphate acetyltransferase-acetate kinase pathway, acetyl-CoA => acetate (M00579)
  Pyruvate oxidation, pyruvate => acetyl-CoA (M00307)
